Caulobacter crescentus CB15 (ModelSEED/ProjectNotebooks): Riboflavin metabolism
Organism: Caulobacter vibrioides CB15
9 reactions and 7 genes.
The model file names no subsystems; reactions are grouped by the subsystem or pathway that their identifiers have in BiGG, VMH, KEGG or MetaCyc, so a group may be only a fragment of its pathway.

reaction | equation | compartment | EC | gene rule | PMID
rxn00300: GTP 7,8-8,9-dihydrolase (pyrophosphate-forming) | 3 H2O + GTP => PPi + 2,5-Diamino-6-(5'-phosphoribosylamino)-4-pyrimidineone + H+ + Formate | cytosol | 3.5.4.25 | peg_884 | -
rxn02475: 2,5-Diamino-6-hydroxy-4-(5-phosphoribosylamino)-pyrimidine | H2O + 2,5-Diamino-6-(5'-phosphoribosylamino)-4-pyrimidineone + H+ => NH3 + 5-Amino-6--5-phosphoribosylaminouracil | cytosol | 3.5.4.26 | peg_882 | -
rxn02474: 5-amino-6-(5-phosphoribitylamino)uracil:NADP+ 1'-oxidoreductase | NADP + 5-Amino-6--5-phosphoribitylaminouracil <=> NADPH + H+ + 5-Amino-6--5-phosphoribosylaminouracil | cytosol | 1.1.1.193 | peg_882 | -
rxn05039: pyrimidine phosphatase | H2O + 5-Amino-6--5-phosphoribitylaminouracil => Phosphate + 4--1-D-Ribitylamino-5-aminouracil + H+ | cytosol | 3.1.3.-, 3.1.3.104 | GAP | -
rxn03080: 6,7-Dimethyl-8-(1-D-ribityl)lumazine:6,7-dimethyl-8-(1-D-ribityl) | 3-4-dihydroxy-2-butanone4-phosphate + 4--1-D-Ribitylamino-5-aminouracil <=> Phosphate + 2 H2O + H+ + 6-7-Dimethyl-8--1-D-ribityllumazine | cytosol | 2.5.1.78 | peg_1352 or peg_885 | -
rxn00048: 6,7-Dimethyl-8-(1-D-ribityl)lumazine:6,7-dimethyl-8-(1-D-ribityl) | 2 6-7-Dimethyl-8--1-D-ribityllumazine => 4--1-D-Ribitylamino-5-aminouracil + Riboflavin | cytosol | 2.5.1.9 | peg_883 | -
rxn00392: ATP:riboflavin 5'-phosphotransferase | ATP + Riboflavin <=> ADP + FMN | cytosol | 2.7.1.26 | peg_700 | -
rxn00122: ATP:FMN adenylyltransferase | ATP + FMN => PPi + FAD | cytosol | 2.7.7.2 | peg_700 | -
rxn05040: 3,4-Dihydroxy-2-butanone 4-phosphate synthase | D-Ribulose5-phosphate => 3-4-dihydroxy-2-butanone4-phosphate + H+ + Formate | cytosol | 4.1.99.12 | peg_884 | -